One subsystem of Model Exported from COBRA Toolbox (bnsb-lab-iith/NAViFluX), a genome-scale metabolic model of an organism or community that the file does not name: 13 reactions and 23 genes.

- UTP + N-Acetyl-alpha-D-glucosamine 1-phosphate <-> Diphosphate + UDP-N-acetyl-alpha-D-glucosamine in the cytosol. UTP + N-Acetyl-alpha-D-glucosamine 1-phosphate <=> Diphosphate + UDP-N-acetyl-alpha-D-glucosamine, encoded by CNAG_05828.
- UDP-N-acetyl-alpha-D-glucosamine <-> UDP + Chitin (monomer) in the cytosol. UDP-N-acetyl-alpha-D-glucosamine <=> UDP + Chitin (monomer), encoded by CNAG_05581 or CNAG_06466 or CNAG_03099 or CNAG_02217 or CNAG_07499 or CNAG_05818 or CNAG_00546 or CNAG_06487 or CNAG_03326.
- H2O + 2 Chitin (monomer) -> Chitobiose in the cytosol. H2O + 2 Chitin (monomer) => Chitobiose, encoded by CNAG_04245 or CNAG_03412 or CNAG_02598 or CNAG_02351 or CNAG_04245.
- H2O + Chitin (monomer) -> N-Acetyl-D-glucosamine in the cytosol. H2O + Chitin (monomer) => N-Acetyl-D-glucosamine, encoded by CNAG_02351 or CNAG_04245 or CNAG_02598 or CNAG_04245 or CNAG_03412.
- 2 H2O + Chitin (monomer) -> Acetate + Chitosan (monomer) in the cytosol. 2 H2O + Chitin (monomer) => Acetate + Chitosan (monomer), encoded by CNAG_04245 or CNAG_02598 or CNAG_02351 or CNAG_03412 or CNAG_04245.
- UDP-N-acetyl-alpha-D-glucosamine <-> UDP-N-acetyl-D-galactosamine in the cytosol. UDP-N-acetyl-alpha-D-glucosamine <=> UDP-N-acetyl-D-galactosamine, encoded by CNAG_00697.
- D-Mannose 6-phosphate <-> beta-D-Fructose 6-phosphate in the cytosol. D-Mannose 6-phosphate <=> beta-D-Fructose 6-phosphate, encoded by CNAG_04312 or CNAG_04744.
- D-Mannose 6-phosphate <-> D-Mannose 1-phosphate in the cytosol. D-Mannose 6-phosphate <=> D-Mannose 1-phosphate, encoded by CNAG_05351.
- GTP + D-Mannose 1-phosphate <-> Diphosphate + GDP-mannose in the cytosol. GTP + D-Mannose 1-phosphate <=> Diphosphate + GDP-mannose, encoded by CNAG_03320 or CNAG_01813.
- UTP + D-Glucose 1-phosphate <-> Diphosphate + UDP-glucose in the cytosol. UTP + D-Glucose 1-phosphate <=> Diphosphate + UDP-glucose, encoded by CNAG_02748.
- H2O + 2 NAD+ + UDP-glucose <-> 2 NADH + 2 H+ + UDP-glucuronate in the cytosol. UDP-glucose + H2O + 2 NAD+ <=> UDP-glucuronate + 2 NADH + 2 H+, encoded by CNAG_04969.
- UDP-glucose <-> UDP-alpha-D-galactose in the cytosol. UDP-glucose <=> UDP-alpha-D-galactose, encoded by CNAG_00697.
- UDP-alpha-D-galactose <-> UDP-alpha-D-galactofuranose in the cytosol. UDP-alpha-D-galactose <=> UDP-alpha-D-galactofuranose, encoded by CNAG_07752.

Subsystem: O-Antigen nucleotide sugar biosynthesis